Path2Models BMID000000142019: Selenocompound metabolism
Organism: Deferribacter desulfuricans (strain DSM 14783 / JCM 11476 / NBRC 101012 / SSM1)
6 reactions and 7 genes.
The model assigns no subsystems; reactions are grouped by the KEGG pathway of their KEGG reaction, so a group may be only a fragment of its pathway. Arrows are two-way because the pipeline did not curate directions.

- 2 H(+) + 3 H2O + 3 NADP(+) + hydrogen selenide ⇌ 5 H(+) + selenous acid + 3 NADPH in the intracellular. Hydrogen selenide:NADP+ oxidoreductase (EC 1.8.1.2, 1.8.1.9), encoded by DEFDS_0503.
- H2O + ATP + hydrogen selenide ⇌ H(+) + selenophosphate + AMP + phosphate in the intracellular. ATP:selenide, water phosphotransferase (EC 2.7.9.3), encoded by DEFDS_0345 or MetaCyc_GJ90_346_MONOMER.
- H(+) + phosphate + L-selenocysteinyl-tRNA(Sec) ⇌ selenophosphate + L-seryl-tRNA(Sec) in the intracellular. selenophosphate:L-seryl-tRNASec selenium transferase (EC 2.9.1.1), encoded by DEFDS_0273 or MetaCyc_GJ90_277_MONOMER.
- diphosphate(3-) + AMP + Sem-tRNA(Met) ⇌ L-selenomethionine + ATP + tRNA(Met) in the intracellular. Selenomethionine:tRNAMet ligase (AMP-forming) (EC 6.1.1.10), encoded by DEFDS_0066.
- 5 H(+) + L-selenomethionine + tetrahydropteroyltri-L-glutamate(4-) ⇌ 5 H(+) + selenohomocysteine + 5-methyltetrahydropteroyltri-L-glutamate(4-) in the intracellular. 5-methyltetrahydropteroyltri-L-glutamate:L-selenohomocysteine Se-methyltransferase (EC 2.1.1.13, 2.1.1.14), encoded by DEFDS_1683.
- 2 H2O + 2 NADP(+) + methylselenol ⇌ 2 H(+) + Methylselenic acid + 2 NADPH in the intracellular. methaneselenol:NADP+ oxidoreductase (EC 1.8.1.9), encoded by DEFDS_0503.